SRR9219833.asm1 (Gibbons-Lab/2021_microbiome_course_data): Nucleotide Metabolism
Organism: an organism or community that the file does not name
12 reactions and 13 genes.
The model file names no subsystems; reactions are grouped by the subsystem or pathway that their identifiers have in BiGG, VMH, KEGG or MetaCyc, so a group may be only a fragment of its pathway.

1. Adenylate kinase (Inorganic triphosphate) (ADK2), EC 2.7.4.3
   AMP + Inorganic triphosphate <-> ADP + Diphosphate  (cytosol)
   Genes: k141_39_381

2. Adenylate kinase (Inorganic triphosphate) (ADK2_1)
   AMP + Inorganic triphosphate <-> ADP + Diphosphate  (cytosol)
   Genes: k141_39_381

3. NCAIR synthetase and NCAIR mutase (AIRC4)
   5-amino-1-(5-phospho-D-ribosyl)imidazole + ATP + Bicarbonate -> 5-amino-1-(5-phospho-D-ribosyl)imidazole-4-carboxylate + ADP + H+ + Phosphate  (cytosol)
   Genes: k141_16_51 and k141_16_52

4. Aspartate carbamoyltransferase (ASPCT_2)
   L-Aspartate + Carbamoyl phosphate -> N-Carbamoyl-L-aspartate + H+ + Phosphate  (cytosol)
   Genes: k141_16_332

5. ATP pyridoxal 5'-phosphotransferase (ATPX5P)
   ATP + Pyridoxamine -> ADP + Pyridoxamine 5'-phosphate + H+  (cytosol)
   Genes: k141_30_186

6. CTP synthase  NH3 (CTPS1), EC 6.3.4.2
   ATP + Ammonium + UTP -> ADP + CTP + 2 H+ + Phosphate  (cytosol)
   Genes: k141_16_275

7. Dihydoorotic acid dehydrogenase NAD (DHORD6)
   (S)-Dihydroorotate + NAD+ -> H+ + NADH + Orotate  (cytosol)
   Genes: k141_16_337

8. Deoxyribokinase (DRBK_1)
   ATP + Deoxyribose -> 2-Deoxy-D-ribose 5-phosphate + ADP + H+  (cytosol)
   Genes: k141_43_30

9. Glutamyl-tRNA synthetase (GLUTRS_3)
   ATP + L-Glutamate + TRNA (Glu) -> AMP + L-Glutamyl-tRNA(Glu) + Diphosphate  (cytosol)
   Genes: k141_39_210

10. 5-Methylcytosine aminohydrolase (MCSNAH), EC 3.5.4.1
   5-Methylcytosine + H2O + H+ -> Ammonium + Thymine  (cytosol)
   Genes: k141_16_120 or k141_26_11

11. NAD kinase dTTP (NADKd)
   DTTP + NAD+ <-> DTDP + NADP+ + H+  (cytosol)
   Genes: k141_16_501

12. ITP cytidine 5'-phosphotransferase (UUPP)
   Cytidine + ITP -> CMP + IDP + H+  (cytosol)
   Genes: k141_16_437